Transport, periplasmatic in Escherichia coli O104 H4 str 11 02092 (part 5 of 6)
Subsystem of AGORA2 Escherichia coli O104 H4 str 11 02092, a genome-scale metabolic model of Escherichia coli O104 H4 str 11 02092, version 2.01. It holds 1159 reactions.

- D-Mannitol [periplasm] + Phosphoenolpyruvate [cytosol] => D-Mannitol 1-phosphate [cytosol] + Pyruvate [cytosol]. mannitol transport via PEP:Pyr PTS, periplasmatic, no gene assigned.
- 3-(n-Morpholino)Propanesulfonic Acid [extracellular space] <=> 3-(n-Morpholino)Propanesulfonic Acid [periplasm]. 3-(n-Morpholino)Propanesulfonic Acid diffusion extracellular to periplasm, no gene assigned.
- ATP [cytosol] + Water [cytosol] + 3-(n-Morpholino)Propanesulfonic Acid [periplasm] => ADP [cytosol] + proton [cytosol] + 3-(n-Morpholino)Propanesulfonic Acid [cytosol] + hydrogenphosphate [cytosol]. MOPS transport via ABC system, periplasmatic, no gene assigned.
- Menaquinone 7 [cytosol] => Menaquinone 7 [periplasm]. Menaquinone 7 secretion, periplasmatic, no gene assigned.
- Menaquinone 7 [extracellular space] <=> Menaquinone 7 [periplasm]. Menaquinone 7 diffusion extracellular to periplasm, no gene assigned.
- Morphine 3-Glucuronide [extracellular space] <=> Morphine 3-Glucuronide [periplasm]. Morphine 3-Glucuronide diffusion extracellular to periplasm, no gene assigned.
- proton [periplasm] + Morphine 3-Glucuronide [periplasm] => proton [cytosol] + Morphine 3-Glucuronide [cytosol]. Glucuronate transport in via proton symport Morphine 3-Glucuronide, periplasmatic, no gene assigned.
- Morphine 6-Glucuronide [extracellular space] <=> Morphine 6-Glucuronide [periplasm]. Morphine 6-Glucuronide diffusion extracellular to periplasm, no gene assigned.
- proton [periplasm] + Morphine 6-Glucuronide [periplasm] => proton [cytosol] + Morphine 6-Glucuronide [cytosol]. Glucuronate transport in via proton symport Morphine 6-Glucuronide, periplasmatic, no gene assigned.
- Morphine [cytosol] => Morphine [periplasm]. beta-glucuronidase reaction product export Morphine, periplasmatic, no gene assigned.
- Morphine [extracellular space] <=> Morphine [periplasm]. Morphine diffusion extracellular to periplasm, no gene assigned.
- methanesulfonate [extracellular space] <=> methanesulfonate [periplasm]. methanesulfonate diffusion extracellular to periplasm, no gene assigned.
- ATP [cytosol] + Water [cytosol] + methanesulfonate [periplasm] => ADP [cytosol] + proton [cytosol] + methanesulfonate [cytosol] + hydrogenphosphate [cytosol]. methanesulfonate transport via ABC system (periplasm), periplasmatic, no gene assigned.
- 5-Methyltetrahydrofolate [cytosol] => 5-Methyltetrahydrofolate [periplasm]. Transport of Thf, Extracellular , periplasmatic, no gene assigned.
- Metronidazole Beta-D-Glucuronide [extracellular space] <=> Metronidazole Beta-D-Glucuronide [periplasm]. Metronidazole Beta-D-Glucuronide diffusion extracellular to periplasm, no gene assigned.
- proton [periplasm] + Metronidazole Beta-D-Glucuronide [periplasm] => proton [cytosol] + Metronidazole Beta-D-Glucuronide [cytosol]. Glucuronate transport in via proton symport Metronidazole Beta-D-Glucuronide, periplasmatic, no gene assigned.
- Metronidazole [cytosol] => Metronidazole [periplasm]. beta-glucuronidase reaction product export Metronidazole, periplasmatic, no gene assigned.
- Metronidazole [extracellular space] <=> Metronidazole [periplasm]. Metronidazole diffusion extracellular to periplasm, no gene assigned.
- Sodium [extracellular space] <=> Sodium [periplasm]. Sodium diffusion extracellular to periplasm, no gene assigned.
- proton [cytosol] + Nicotinate [cytosol] <=> proton [periplasm] + Nicotinate [periplasm]. Nicotinic acid transport by proton symport reversible, periplasmatic, no gene assigned.
- Nicotinate [extracellular space] <=> Nicotinate [periplasm]. Nicotinate diffusion extracellular to periplasm, no gene assigned.
- proton [periplasm] + Sodium [cytosol] <=> proton [cytosol] + Sodium [periplasm]. Sodium Proton Antiporter (H:Na Is 1:1), periplasmatic, no gene assigned.
- proton [cytosol] + Nicotinamide [cytosol] <=> proton [periplasm] + Nicotinamide [periplasm]. Nicotinamide transport by proton symport reversible, periplasmatic, no gene assigned.
- Nicotinamide [extracellular space] <=> Nicotinamide [periplasm]. Nicotinamide diffusion extracellular to periplasm, no gene assigned.
- Nitrosochloramphenicol [extracellular space] <=> Nitrosochloramphenicol [periplasm]. Nitrosochloramphenicol diffusion extracellular to periplasm, no gene assigned.
- Ammonium [periplasm] <=> Ammonium [cytosol]. Transport of Ammonium ion, periplasmatic, no gene assigned.
- Ammonium [extracellular space] <=> Ammonium [periplasm]. Ammonium diffusion extracellular to periplasm, no gene assigned.
- NMN [extracellular space] <=> NMN [periplasm]. NMN diffusion extracellular to periplasm, no gene assigned.
- NMN [periplasm] => NMN [cytosol]. NMN permease, periplasmatic, no gene assigned.
- Nitrite [extracellular space] <=> Nitrite [periplasm]. Nitrite diffusion extracellular to periplasm, no gene assigned.
- proton [periplasm] + Nitrite [periplasm] => proton [cytosol] + Nitrite [cytosol]. nitrite transport in via proton symport, irreversible, periplasmatic, no gene assigned.
- Nitrite [cytosol] + Nitrate [periplasm] => Nitrite [periplasm] + Nitrate [cytosol]. nitrate transport in via nitrite antiport, periplasmatic, no gene assigned.
- Nitrate [extracellular space] <=> Nitrate [periplasm]. Nitrate diffusion extracellular to periplasm, no gene assigned.
- ATP [cytosol] + Water [cytosol] + Nitrate [periplasm] => ADP [cytosol] + proton [cytosol] + Nitrate [cytosol] + hydrogenphosphate [cytosol]. nitrate transport via ABC system, periplasmatic (EC 3.6.3.26), no gene assigned.
- proton [periplasm] + Nitrate [periplasm] => proton [cytosol] + Nitrate [cytosol]. nitrate transport in via proton symport, periplasmatic, no gene assigned.
- Nisoldipine (M5) Glucuronide [extracellular space] <=> Nisoldipine (M5) Glucuronide [periplasm]. Nisoldipine (M5) Glucuronide diffusion extracellular to periplasm, no gene assigned.
- proton [periplasm] + Nisoldipine (M5) Glucuronide [periplasm] => proton [cytosol] + Nisoldipine (M5) Glucuronide [cytosol]. Glucuronate transport in via proton symport Nisoldipine (M5) Glucuronide, periplasmatic, no gene assigned.
- Nisoldipine (M5) [cytosol] => Nisoldipine (M5) [periplasm]. beta-glucuronidase reaction product export Nisoldipine (M5), periplasmatic, no gene assigned.
- Nisoldipine (M5) [extracellular space] <=> Nisoldipine (M5) [periplasm]. Nisoldipine (M5) diffusion extracellular to periplasm, no gene assigned.
- Norverapamil Glucuronide [extracellular space] <=> Norverapamil Glucuronide [periplasm]. Norverapamil Glucuronide diffusion extracellular to periplasm, no gene assigned.
- proton [periplasm] + Norverapamil Glucuronide [periplasm] => proton [cytosol] + Norverapamil Glucuronide [cytosol]. Glucuronate transport in via proton symport Norverapamil Glucuronide, periplasmatic, no gene assigned.
- Norverapamil [extracellular space] <=> Norverapamil [periplasm]. Norverapamil diffusion extracellular to periplasm, no gene assigned.
- Nitrazepam, Benzalin, Neozepam [extracellular space] <=> Nitrazepam, Benzalin, Neozepam [periplasm]. Nitrazepam, Benzalin, Neozepam diffusion extracellular to periplasm, no gene assigned.
- N-Hydroxylated Phenacetin Glucuronide [extracellular space] <=> N-Hydroxylated Phenacetin Glucuronide [periplasm]. N-Hydroxylated Phenacetin Glucuronide diffusion extracellular to periplasm, no gene assigned.
- N-Hydroxylated Phenacetin Glucuronide [periplasm] + proton [periplasm] => N-Hydroxylated Phenacetin Glucuronide [cytosol] + proton [cytosol]. Glucuronate transport in via proton symport N-Hydroxylated Phenacetin Glucuronide, periplasmatic, no gene assigned.
- N-Hydroxylated Phenacetin [cytosol] => N-Hydroxylated Phenacetin [periplasm]. beta-glucuronidase reaction product export N-Hydroxylated Phenacetin, periplasmatic, no gene assigned.
- N-Hydroxylated Phenacetin [extracellular space] <=> N-Hydroxylated Phenacetin [periplasm]. N-Hydroxylated Phenacetin diffusion extracellular to periplasm, no gene assigned.
- O2 [periplasm] => O2 [cytosol]. O2 transport in via diffusion, periplasmatic, no gene assigned.
- O2 [extracellular space] <=> O2 [periplasm]. O2 diffusion extracellular to periplasm, no gene assigned.
- octadecanoate (n-C18:0) [extracellular space] <=> octadecanoate (n-C18:0) [periplasm]. octadecanoate (n-C18:0) diffusion extracellular to periplasm, no gene assigned.
- proton [periplasm] + octadecanoate (n-C18:0) [periplasm] => proton [cytosol] + octadecanoate (n-C18:0) [cytosol]. Octadecanoate transport via proton symport, periplasmatic, no gene assigned.
- O-Desmethylepigalantamine Glucuronide [extracellular space] <=> O-Desmethylepigalantamine Glucuronide [periplasm]. O-Desmethylepigalantamine Glucuronide diffusion extracellular to periplasm, no gene assigned.
- proton [periplasm] + O-Desmethylepigalantamine Glucuronide [periplasm] => proton [cytosol] + O-Desmethylepigalantamine Glucuronide [cytosol]. Glucuronate transport in via proton symport O-Desmethylepigalantamine Glucuronide, periplasmatic, no gene assigned.
- O-Desmethylepigalantamine [cytosol] => O-Desmethylepigalantamine [periplasm]. beta-glucuronidase reaction product export O-Desmethylepigalantamine, periplasmatic, no gene assigned.
- O-Desmethylepigalantamine [extracellular space] <=> O-Desmethylepigalantamine [periplasm]. O-Desmethylepigalantamine diffusion extracellular to periplasm, no gene assigned.
- O-Desmethylgalantamine Glucuronide [extracellular space] <=> O-Desmethylgalantamine Glucuronide [periplasm]. O-Desmethylgalantamine Glucuronide diffusion extracellular to periplasm, no gene assigned.
- proton [periplasm] + O-Desmethylgalantamine Glucuronide [periplasm] => proton [cytosol] + O-Desmethylgalantamine Glucuronide [cytosol]. Glucuronate transport in via proton symport O-Desmethylgalantamine Glucuronide, periplasmatic, no gene assigned.
- O-Desmethylgalantamine [cytosol] => O-Desmethylgalantamine [periplasm]. beta-glucuronidase reaction product export O-Desmethylgalantamine, periplasmatic, no gene assigned.
- O-Desmethylgalantamine [extracellular space] <=> O-Desmethylgalantamine [periplasm]. O-Desmethylgalantamine diffusion extracellular to periplasm, no gene assigned.
- Etravarine Monohydroxylated Glucuronide (M7) [extracellular space] <=> Etravarine Monohydroxylated Glucuronide (M7) [periplasm]. Etravarine Monohydroxylated Glucuronide (M7) diffusion extracellular to periplasm, no gene assigned.
- proton [periplasm] + Etravarine Monohydroxylated Glucuronide (M7) [periplasm] => proton [cytosol] + Etravarine Monohydroxylated Glucuronide (M7) [cytosol]. Glucuronate transport in via proton symport Etravarine Monohydroxylated Glucuronide (M7), periplasmatic, no gene assigned.
- Etravarine Monohydroxylated (M1, M2, M3) [cytosol] => Etravarine Monohydroxylated (M1, M2, M3) [periplasm]. beta-glucuronidase reaction product export Etravarine Monohydroxylated (M1  M2  M3), periplasmatic, no gene assigned.
- Etravarine Monohydroxylated (M1, M2, M3) [extracellular space] <=> Etravarine Monohydroxylated (M1, M2, M3) [periplasm]. Etravarine Monohydroxylated (M1, M2, M3) diffusion extracellular to periplasm, no gene assigned.
- Phenobarbital O-Glucuronide [extracellular space] <=> Phenobarbital O-Glucuronide [periplasm]. Phenobarbital O-Glucuronide diffusion extracellular to periplasm, no gene assigned.
- proton [periplasm] + Phenobarbital O-Glucuronide [periplasm] => proton [cytosol] + Phenobarbital O-Glucuronide [cytosol]. Glucuronate transport in via proton symport Phenobarbital O-Glucuronide, periplasmatic, no gene assigned.
- P-Hydroxyphenobarbital [cytosol] => P-Hydroxyphenobarbital [periplasm]. beta-glucuronidase reaction product export P-Hydroxyphenobarbital, periplasmatic, no gene assigned.
- P-Hydroxyphenobarbital [extracellular space] <=> P-Hydroxyphenobarbital [periplasm]. P-Hydroxyphenobarbital diffusion extracellular to periplasm, no gene assigned.
- oxalate(2-) [cytosol] => oxalate(2-) [periplasm]. Oxalate secretion by diffusion, periplasmatic, no gene assigned.
- oxalate(2-) [extracellular space] <=> oxalate(2-) [periplasm]. oxalate(2-) diffusion extracellular to periplasm, no gene assigned.
- phenylacetate [extracellular space] <=> phenylacetate [periplasm]. phenylacetate diffusion extracellular to periplasm, no gene assigned.
- proton [periplasm] + phenylacetate [periplasm] <=> proton [cytosol] + phenylacetate [cytosol]. phenylacetate transport in via proton symporter, periplasmatic, no gene assigned.
- Lead [extracellular space] <=> Lead [periplasm]. Lead diffusion extracellular to periplasm, no gene assigned.
- ATP [cytosol] + Water [cytosol] + Lead [cytosol] => ADP [cytosol] + proton [cytosol] + Lead [periplasm] + hydrogenphosphate [cytosol]. Lead (Pb+2) ABC transporter, periplasmatic, no gene assigned.
- p-Cresol [extracellular space] <=> p-Cresol [periplasm]. p-Cresol diffusion extracellular to periplasm, no gene assigned.
- proton [periplasm] + p-Cresol [periplasm] <=> proton [cytosol] + p-Cresol [cytosol]. p-cresol transport via proton symport, periplasmatic, no gene assigned.
- Protoheme [extracellular space] <=> Protoheme [periplasm]. Protoheme diffusion extracellular to periplasm, no gene assigned.
- ATP [cytosol] + Water [cytosol] + Protoheme [periplasm] => ADP [cytosol] + proton [cytosol] + Protoheme [cytosol] + hydrogenphosphate [cytosol]. Heme transport via ABC system, periplasmatic, no gene assigned.
- L-phenylalanine [extracellular space] <=> L-phenylalanine [periplasm]. L-phenylalanine diffusion extracellular to periplasm, no gene assigned.
- proton [periplasm] + L-phenylalanine [periplasm] => proton [cytosol] + L-phenylalanine [cytosol]. L-phenylalanine transport via proton symport, periplasmatic, no gene assigned.
- L-phenylalanine [periplasm] <=> L-phenylalanine [cytosol]. Transport of L-Phenylalanine  via Diffusion, periplasmatic, no gene assigned.
- 3-(3-Hydroxyphenyl)Propionate Glucuronide [extracellular space] <=> 3-(3-Hydroxyphenyl)Propionate Glucuronide [periplasm]. 3-(3-Hydroxyphenyl)Propionate Glucuronide diffusion extracellular to periplasm, no gene assigned.
- proton [periplasm] + 3-(3-Hydroxyphenyl)Propionate Glucuronide [periplasm] => proton [cytosol] + 3-(3-Hydroxyphenyl)Propionate Glucuronide [cytosol]. Glucuronate transport in via proton symport 3-(3-Hydroxyphenyl)Propionate Glucuronide, periplasmatic, no gene assigned.
- p-hydroxyphenylpropionic acid [cytosol] => p-hydroxyphenylpropionic acid [periplasm]. beta-glucuronidase reaction product export 3-(3-hydroxyphenyl)propionate, periplasmatic, no gene assigned.
- p-hydroxyphenylpropionic acid [extracellular space] <=> p-hydroxyphenylpropionic acid [periplasm]. p-hydroxyphenylpropionic acid diffusion extracellular to periplasm, no gene assigned.
- Phenacetin Glucuronide [extracellular space] <=> Phenacetin Glucuronide [periplasm]. Phenacetin Glucuronide diffusion extracellular to periplasm, no gene assigned.
- proton [periplasm] + Phenacetin Glucuronide [periplasm] => proton [cytosol] + Phenacetin Glucuronide [cytosol]. Glucuronate transport in via proton symport Phenacetin Glucuronide, periplasmatic, no gene assigned.
- Pimelate [extracellular space] <=> Pimelate [periplasm]. Pimelate diffusion extracellular to periplasm, no gene assigned.
- Pimelate [periplasm] <=> Pimelate [cytosol]. pimelate transport via diffusion, reversible, periplasmatic, no gene assigned.
- ATP [cytosol] + Water [cytosol] + hydrogenphosphate [periplasm] => ADP [cytosol] + proton [cytosol] + 2 hydrogenphosphate [cytosol]. phosphate transport via ABC system, periplasmatic, no gene assigned.
- proton [periplasm] + hydrogenphosphate [periplasm] => proton [cytosol] + hydrogenphosphate [cytosol]. PIt6b irreversible, periplasmatic, no gene assigned.
- 3 Sodium [periplasm] + hydrogenphosphate [periplasm] => 3 Sodium [cytosol] + hydrogenphosphate [cytosol]. PIt7ir, periplasmatic, no gene assigned.
- hydrogenphosphate [extracellular space] <=> hydrogenphosphate [periplasm]. hydrogenphosphate diffusion extracellular to periplasm, no gene assigned.
- (R)-Pantothenate [extracellular space] <=> (R)-Pantothenate [periplasm]. (R)-Pantothenate diffusion extracellular to periplasm, no gene assigned.
- Sodium [periplasm] + (R)-Pantothenate [periplasm] => Sodium [cytosol] + (R)-Pantothenate [cytosol]. Pantothenate sodium symporter, periplasmatic, no gene assigned.
- proton [cytosol] + Propionate [cytosol] <=> proton [periplasm] + Propionate [periplasm]. Propionate transport via proton symport reversible, periplasmatic, no gene assigned.
- Propionate [extracellular space] <=> Propionate [periplasm]. propionate diffusion extracellular to periplasm, no gene assigned.
- Diphosphate [cytosol] => Diphosphate [periplasm]. Diphosphate exporter, periplasmatic, no gene assigned.
- Diphosphate [extracellular space] <=> Diphosphate [periplasm]. Diphosphate diffusion extracellular to periplasm, no gene assigned.
- Phenylpropanoate [extracellular space] <=> Phenylpropanoate [periplasm]. Phenylpropanoate diffusion extracellular to periplasm, no gene assigned.
- proton [periplasm] + Phenylpropanoate [periplasm] <=> proton [cytosol] + Phenylpropanoate [cytosol]. 3-phenylpropionate transport via proton symport, reversible, periplasmatic, no gene assigned.
- Probenecid Acyl Beta-D-Glucuronide [extracellular space] <=> Probenecid Acyl Beta-D-Glucuronide [periplasm]. Probenecid Acyl Beta-D-Glucuronide diffusion extracellular to periplasm, no gene assigned.
- proton [periplasm] + Probenecid Acyl Beta-D-Glucuronide [periplasm] => proton [cytosol] + Probenecid Acyl Beta-D-Glucuronide [cytosol]. Glucuronate transport in via proton symport Probenecid Acyl Beta-D-Glucuronide, periplasmatic, no gene assigned.
- Probenecid [cytosol] => Probenecid [periplasm]. beta-glucuronidase reaction product export Probenecid, periplasmatic, no gene assigned.
- Probenecid [extracellular space] <=> Probenecid [periplasm]. Probenecid diffusion extracellular to periplasm, no gene assigned.
- Prontosil Glucuronide [extracellular space] <=> Prontosil Glucuronide [periplasm]. Prontosil Glucuronide diffusion extracellular to periplasm, no gene assigned.
- proton [periplasm] + Prontosil Glucuronide [periplasm] => proton [cytosol] + Prontosil Glucuronide [cytosol]. Glucuronate transport in via proton symport Prontosil Glucuronide, periplasmatic, no gene assigned.
- Prontosil [cytosol] => Prontosil [periplasm]. beta-glucuronidase reaction product export Prontosil, periplasmatic, no gene assigned.
- Prontosil [extracellular space] <=> Prontosil [periplasm]. Prontosil diffusion extracellular to periplasm, no gene assigned.
- Propranolol Glucuronide [extracellular space] <=> Propranolol Glucuronide [periplasm]. Propranolol Glucuronide diffusion extracellular to periplasm, no gene assigned.
- proton [periplasm] + Propranolol Glucuronide [periplasm] => proton [cytosol] + Propranolol Glucuronide [cytosol]. Glucuronate transport in via proton symport Propranolol Glucuronide, periplasmatic, no gene assigned.
- Propranolol [cytosol] => Propranolol [periplasm]. beta-glucuronidase reaction product export Propranolol, periplasmatic, no gene assigned.
- Propranolol [extracellular space] <=> Propranolol [periplasm]. Propranolol diffusion extracellular to periplasm, no gene assigned.
- L-proline [extracellular space] <=> L-proline [periplasm]. L-proline diffusion extracellular to periplasm, no gene assigned.
- L-proline [periplasm] <=> L-proline [cytosol]. Transport of Proline via Pat4, periplasmatic, no gene assigned.
- ATP [cytosol] + Water [cytosol] + L-proline [periplasm] => ADP [cytosol] + proton [cytosol] + hydrogenphosphate [cytosol] + L-proline [cytosol]. L-proline transport via ABC system, periplasmatic, no gene assigned.
- proton [periplasm] + L-proline [periplasm] => proton [cytosol] + L-proline [cytosol]. L proline transport in via proton symport, periplasmatic, no gene assigned.
- Sodium [periplasm] + L-proline [periplasm] => Sodium [cytosol] + L-proline [cytosol]. Na+/Proline-L Symporter, periplasmatic, no gene assigned.
- Paroxetine Mii Glucuronide [extracellular space] <=> Paroxetine Mii Glucuronide [periplasm]. Paroxetine Mii Glucuronide diffusion extracellular to periplasm, no gene assigned.
- proton [periplasm] + Paroxetine Mii Glucuronide [periplasm] => proton [cytosol] + Paroxetine Mii Glucuronide [cytosol]. Glucuronate transport in via proton symport Paroxetine Mii Glucuronide, periplasmatic, no gene assigned.
- Paroxetine Mii [cytosol] => Paroxetine Mii [periplasm]. beta-glucuronidase reaction product export Paroxetine Mii, periplasmatic, no gene assigned.
- Paroxetine Mii [extracellular space] <=> Paroxetine Mii [periplasm]. Paroxetine Mii diffusion extracellular to periplasm, no gene assigned.
- Paroxetine Mi Glucuronide [extracellular space] <=> Paroxetine Mi Glucuronide [periplasm]. Paroxetine Mi Glucuronide diffusion extracellular to periplasm, no gene assigned.
- proton [periplasm] + Paroxetine Mi Glucuronide [periplasm] => proton [cytosol] + Paroxetine Mi Glucuronide [cytosol]. Glucuronate transport in via proton symport Paroxetine Mi Glucuronide, periplasmatic, no gene assigned.
- Paroxetine Mi [cytosol] => Paroxetine Mi [periplasm]. beta-glucuronidase reaction product export Paroxetine Mi, periplasmatic, no gene assigned.
- Paroxetine Mi [extracellular space] <=> Paroxetine Mi [periplasm]. Paroxetine Mi diffusion extracellular to periplasm, no gene assigned.
- pitavastatin-glucuronide [extracellular space] <=> pitavastatin-glucuronide [periplasm]. pitavastatin-glucuronide diffusion extracellular to periplasm, no gene assigned.
- proton [periplasm] + pitavastatin-glucuronide [periplasm] => proton [cytosol] + pitavastatin-glucuronide [cytosol]. Glucuronate transport in via proton symport pitavastatin-glucuronide, periplasmatic, no gene assigned.
- pitavastatin [cytosol] => pitavastatin [periplasm]. beta-glucuronidase reaction product export pitavastatin, periplasmatic, no gene assigned.
- pitavastatin [extracellular space] <=> pitavastatin [periplasm]. pitavastatin diffusion extracellular to periplasm, no gene assigned.
- pravastatin glucuronide [extracellular space] <=> pravastatin glucuronide [periplasm]. pravastatin glucuronide diffusion extracellular to periplasm, no gene assigned.
- proton [periplasm] + pravastatin glucuronide [periplasm] => proton [cytosol] + pravastatin glucuronide [cytosol]. Glucuronate transport in via proton symport pravastatin glucuronide, periplasmatic, no gene assigned.
- pravastatin [cytosol] => pravastatin [periplasm]. beta-glucuronidase reaction product export pravastatin, periplasmatic, no gene assigned.
- pravastatin [extracellular space] <=> pravastatin [periplasm]. pravastatin diffusion extracellular to periplasm, no gene assigned.
- Pyridoxamine [extracellular space] <=> Pyridoxamine [periplasm]. Pyridoxamine diffusion extracellular to periplasm, no gene assigned.
- ATP [cytosol] + Water [cytosol] + Pyridoxamine [periplasm] => ADP [cytosol] + proton [cytosol] + hydrogenphosphate [cytosol] + Pyridoxamine [cytosol]. Pyridoxamine transport via ECF transporter, periplasmatic, no gene assigned.
- Pyridoxine [extracellular space] <=> Pyridoxine [periplasm]. Pyridoxine diffusion extracellular to periplasm, no gene assigned.
- ATP [cytosol] + Water [cytosol] + Pyridoxine [periplasm] => ADP [cytosol] + proton [cytosol] + hydrogenphosphate [cytosol] + Pyridoxine [cytosol]. Pyridoxine transport via ECF transporter, periplasmatic, no gene assigned.
- Pyridoxal [extracellular space] <=> Pyridoxal [periplasm]. Pyridoxal diffusion extracellular to periplasm, no gene assigned.
- ATP [cytosol] + Water [cytosol] + Pyridoxal [periplasm] => ADP [cytosol] + proton [cytosol] + hydrogenphosphate [cytosol] + Pyridoxal [cytosol]. Pyridoxal transport via ECF transporter, periplasmatic, no gene assigned.
- Lactam N-Glucuronide Of R406 [extracellular space] <=> Lactam N-Glucuronide Of R406 [periplasm]. Lactam N-Glucuronide Of R406 diffusion extracellular to periplasm, no gene assigned.
- proton [periplasm] + Lactam N-Glucuronide Of R406 [periplasm] => proton [cytosol] + Lactam N-Glucuronide Of R406 [cytosol]. Glucuronate transport in via proton symport Lactam N-Glucuronide Of R406, periplasmatic, no gene assigned.
- R406 [cytosol] => R406 [periplasm]. beta-glucuronidase reaction product export R406, periplasmatic, no gene assigned.
- R406 [extracellular space] <=> R406 [periplasm]. R406 diffusion extracellular to periplasm, no gene assigned.
- Glucuronide R529 [extracellular space] <=> Glucuronide R529 [periplasm]. Glucuronide R529 diffusion extracellular to periplasm, no gene assigned.
- proton [periplasm] + Glucuronide R529 [periplasm] => proton [cytosol] + Glucuronide R529 [cytosol]. Glucuronate transport in via proton symport Glucuronide R529, periplasmatic, no gene assigned.
- R529 [cytosol] => R529 [periplasm]. beta-glucuronidase reaction product export R529, periplasmatic, no gene assigned.
- R529 [extracellular space] <=> R529 [periplasm]. R529 diffusion extracellular to periplasm, no gene assigned.
- R788 (Fostamatinib) [extracellular space] <=> R788 (Fostamatinib) [periplasm]. R788 (Fostamatinib) diffusion extracellular to periplasm, no gene assigned.
- regorafenib-N-ß-glucuronide [extracellular space] <=> regorafenib-N-ß-glucuronide [periplasm]. regorafenib-N-?î?Ö-glucuronide diffusion extracellular to periplasm, no gene assigned.
- proton [periplasm] + regorafenib-N-ß-glucuronide [periplasm] => proton [cytosol] + regorafenib-N-ß-glucuronide [cytosol]. Glucuronate transport in via proton symport regorafenib-glucuronide, periplasmatic, no gene assigned.
- Regorafenib [cytosol] => Regorafenib [periplasm]. beta-glucuronidase reaction product export regorafenib, periplasmatic, no gene assigned.
- Regorafenib [extracellular space] <=> Regorafenib [periplasm]. Regorafenib diffusion extracellular to periplasm, no gene assigned.
- Repaglinide Acyl-Beta-D-Glucuronide [extracellular space] <=> Repaglinide Acyl-Beta-D-Glucuronide [periplasm]. Repaglinide Acyl-Beta-D-Glucuronide diffusion extracellular to periplasm, no gene assigned.
- proton [periplasm] + Repaglinide Acyl-Beta-D-Glucuronide [periplasm] => proton [cytosol] + Repaglinide Acyl-Beta-D-Glucuronide [cytosol]. Glucuronate transport in via proton symport Repaglinide Acyl-Beta-D-Glucuronide, periplasmatic, no gene assigned.
- Repaglinide [cytosol] => Repaglinide [periplasm]. beta-glucuronidase reaction product export Repaglinide, periplasmatic, no gene assigned.
- Repaglinide [extracellular space] <=> Repaglinide [periplasm]. Repaglinide diffusion extracellular to periplasm, no gene assigned.
- Riboflavin [extracellular space] <=> Riboflavin [periplasm]. Riboflavin diffusion extracellular to periplasm, no gene assigned.
- proton [periplasm] + Riboflavin [periplasm] <=> proton [cytosol] + Riboflavin [cytosol]. riboflavin transport in via proton symport reversible, periplasmatic, no gene assigned.
- D-ribose [extracellular space] <=> D-ribose [periplasm]. D-ribose diffusion extracellular to periplasm, no gene assigned.
- ATP [cytosol] + Water [cytosol] + D-ribose [periplasm] => ADP [cytosol] + proton [cytosol] + hydrogenphosphate [cytosol] + D-ribose [cytosol]. D-ribose transport via ABC system, periplasmatic (EC 3.6.3.17), no gene assigned.
- ATP [cytosol] + Water [cytosol] + D-ribose [cytosol] => ADP [cytosol] + proton [cytosol] + hydrogenphosphate [cytosol] + D-ribose [periplasm]. D-ribose transport out via ABC system, periplasmatic, no gene assigned.
- L-Rhamnose [extracellular space] <=> L-Rhamnose [periplasm]. L-Rhamnose diffusion extracellular to periplasm, no gene assigned.
- proton [periplasm] + L-Rhamnose [periplasm] <=> proton [cytosol] + L-Rhamnose [cytosol]. L-rhamnose transport via proton symport, periplasmatic, no gene assigned.
- SKF 104557 Carbamyl Glucuronide [extracellular space] <=> SKF 104557 Carbamyl Glucuronide [periplasm]. SKF 104557 Carbamyl Glucuronide diffusion extracellular to periplasm, no gene assigned.
- proton [periplasm] + SKF 104557 Carbamyl Glucuronide [periplasm] => proton [cytosol] + SKF 104557 Carbamyl Glucuronide [cytosol]. Glucuronate transport in via proton symport SKF 104557 Carbamyl Glucuronide, periplasmatic, no gene assigned.
- SKF 104557 (N-Despropyl Ropinirole) [cytosol] => SKF 104557 (N-Despropyl Ropinirole) [periplasm]. beta-glucuronidase reaction product export SKF 104557  (N-Despropyl Ropinirole), periplasmatic, no gene assigned.
- SKF 104557 (N-Despropyl Ropinirole) [extracellular space] <=> SKF 104557 (N-Despropyl Ropinirole) [periplasm]. SKF 104557  (N-Despropyl Ropinirole) diffusion extracellular to periplasm, no gene assigned.
- SKF 96990 Glucuronide [extracellular space] <=> SKF 96990 Glucuronide [periplasm]. SKF 96990 Glucuronide diffusion extracellular to periplasm, no gene assigned.
- proton [periplasm] + SKF 96990 Glucuronide [periplasm] => proton [cytosol] + SKF 96990 Glucuronide [cytosol]. Glucuronate transport in via proton symport SKF 96990 Glucuronide, periplasmatic, no gene assigned.
- SKF 96990 [cytosol] => SKF 96990 [periplasm]. beta-glucuronidase reaction product export SKF 96990, periplasmatic, no gene assigned.
- SKF 96990 [extracellular space] <=> SKF 96990 [periplasm]. SKF 96990 diffusion extracellular to periplasm, no gene assigned.
- SKF 89124 Glucuronide [extracellular space] <=> SKF 89124 Glucuronide [periplasm]. SKF 89124 Glucuronide diffusion extracellular to periplasm, no gene assigned.
- proton [periplasm] + SKF 89124 Glucuronide [periplasm] => proton [cytosol] + SKF 89124 Glucuronide [cytosol]. Glucuronate transport in via proton symport SKF 89124 Glucuronide, periplasmatic, no gene assigned.
- Hydroxy Ropinirole [cytosol] => Hydroxy Ropinirole [periplasm]. beta-glucuronidase reaction product export Hydroxy Ropinirole, periplasmatic, no gene assigned.
- Hydroxy Ropinirole [extracellular space] <=> Hydroxy Ropinirole [periplasm]. Hydroxy Ropinirole diffusion extracellular to periplasm, no gene assigned.
- rosuvastatin-glucuronide [extracellular space] <=> rosuvastatin-glucuronide [periplasm]. rosuvastatin-glucuronide diffusion extracellular to periplasm, no gene assigned.
- proton [periplasm] + rosuvastatin-glucuronide [periplasm] => proton [cytosol] + rosuvastatin-glucuronide [cytosol]. Glucuronate transport in via proton symport rosuvastatin-glucuronide, periplasmatic, no gene assigned.
- rosuvastatin [cytosol] => rosuvastatin [periplasm]. beta-glucuronidase reaction product export rosuvastatin, periplasmatic, no gene assigned.
- rosuvastatin [extracellular space] <=> rosuvastatin [periplasm]. rosuvastatin diffusion extracellular to periplasm, no gene assigned.
- R-6-Hydroxywarfarin Glucuronate [extracellular space] <=> R-6-Hydroxywarfarin Glucuronate [periplasm]. R-6-Hydroxywarfarin Glucuronate diffusion extracellular to periplasm, no gene assigned.
- R-6-Hydroxywarfarin Glucuronate [periplasm] + proton [periplasm] => R-6-Hydroxywarfarin Glucuronate [cytosol] + proton [cytosol]. Glucuronate transport in via proton symport R-6-Hydroxywarfarin Glucuronate, periplasmatic, no gene assigned.
- R-6-Hydroxywarfarin [cytosol] => R-6-Hydroxywarfarin [periplasm]. beta-glucuronidase reaction product export R-6-Hydroxywarfarin, periplasmatic, no gene assigned.
- R-6-Hydroxywarfarin [extracellular space] <=> R-6-Hydroxywarfarin [periplasm]. R-6-Hydroxywarfarin diffusion extracellular to periplasm, no gene assigned.
- R-7-Hydroxy Warfarin Glucuronate [extracellular space] <=> R-7-Hydroxy Warfarin Glucuronate [periplasm]. R-7-Hydroxy Warfarin Glucuronate diffusion extracellular to periplasm, no gene assigned.
- R-7-Hydroxy Warfarin Glucuronate [periplasm] + proton [periplasm] => R-7-Hydroxy Warfarin Glucuronate [cytosol] + proton [cytosol]. Glucuronate transport in via proton symport R-7-Hydroxy Warfarin Glucuronate, periplasmatic, no gene assigned.
- R-7-Hydroxywarfarin [cytosol] => R-7-Hydroxywarfarin [periplasm]. beta-glucuronidase reaction product export R-7-Hydroxywarfarin, periplasmatic, no gene assigned.
- R-7-Hydroxywarfarin [extracellular space] <=> R-7-Hydroxywarfarin [periplasm]. R-7-Hydroxywarfarin diffusion extracellular to periplasm, no gene assigned.
- R-8-Hydroxywarfarin Glucuronate [extracellular space] <=> R-8-Hydroxywarfarin Glucuronate [periplasm]. R-8-Hydroxywarfarin Glucuronate diffusion extracellular to periplasm, no gene assigned.
- R-8-Hydroxywarfarin Glucuronate [periplasm] + proton [periplasm] => R-8-Hydroxywarfarin Glucuronate [cytosol] + proton [cytosol]. Glucuronate transport in via proton symport R-8-Hydroxywarfarin Glucuronate, periplasmatic, no gene assigned.
- R-8-Hydroxywarfarin [cytosol] => R-8-Hydroxywarfarin [periplasm]. beta-glucuronidase reaction product export R-8-Hydroxywarfarin, periplasmatic, no gene assigned.
- R-8-Hydroxywarfarin [extracellular space] <=> R-8-Hydroxywarfarin [periplasm]. R-8-Hydroxywarfarin diffusion extracellular to periplasm, no gene assigned.
- Salicin [extracellular space] <=> Salicin [periplasm]. Salicin diffusion extracellular to periplasm, no gene assigned.
- Phosphoenolpyruvate [cytosol] + Salicin [periplasm] => Pyruvate [cytosol] + Salicin 6-phosphate [cytosol]. salicin transport via PEP:Pyr PTS, periplasmatic, no gene assigned.
- D-glucitol [extracellular space] <=> D-glucitol [periplasm]. D-glucitol diffusion extracellular to periplasm, no gene assigned.
- Phosphoenolpyruvate [cytosol] + D-glucitol [periplasm] => Pyruvate [cytosol] + D-Sorbitol 6-phosphate [cytosol]. D sorbitol transport via PEPPyr PTS, periplasmatic, no gene assigned.
- Sb-611855 (Intermediate Of M3) [cytosol] => Sb-611855 (Intermediate Of M3) [periplasm]. beta-glucuronidase reaction product export Sb-611855 (Intermediate Of M3), periplasmatic, no gene assigned.
- Sb-611855 (Intermediate Of M3) [extracellular space] <=> Sb-611855 (Intermediate Of M3) [periplasm]. Sb-611855 (Intermediate Of M3) diffusion extracellular to periplasm, no gene assigned.
- Sb_Y (Intermediate Of M4) [cytosol] => Sb_Y (Intermediate Of M4) [periplasm]. beta-glucuronidase reaction product export Sb_Y (Intermediate Of M4), periplasmatic, no gene assigned.
- Sb_Y (Intermediate Of M4) [extracellular space] <=> Sb_Y (Intermediate Of M4) [periplasm]. Sb_Y (Intermediate Of M4) diffusion extracellular to periplasm, no gene assigned.
- SCH 488128 [extracellular space] <=> SCH 488128 [periplasm]. SCH 488128 diffusion extracellular to periplasm, no gene assigned.
- proton [periplasm] + SCH 488128 [periplasm] => proton [cytosol] + SCH 488128 [cytosol]. Glucuronate transport in via proton symport SCH 488128, periplasmatic, no gene assigned.
- SCH 57871 Glucuronide [extracellular space] <=> SCH 57871 Glucuronide [periplasm]. SCH 57871 Glucuronide diffusion extracellular to periplasm, no gene assigned.
- proton [periplasm] + SCH 57871 Glucuronide [periplasm] => proton [cytosol] + SCH 57871 Glucuronide [cytosol]. Glucuronate transport in via proton symport SCH 57871 Glucuronide, periplasmatic, no gene assigned.